Drug metabolism - cytochrome P450 in Clostridium paraputrificum (metagenomic species pangenome msp_0347)
Subsystem of Gut microbiome atlas model msp_0347, a genome-scale metabolic model of Clostridium paraputrificum (metagenomic species pangenome msp_0347). It holds 6 reactions.
The model file names no subsystems; reactions are grouped by the subsystem or pathway that their identifiers have in BiGG, VMH, KEGG or MetaCyc, so a group may be only a fragment of its pathway.

1. 2-phenyl-1,3-propanediol monocarbamate:NAD+ oxidoreductase, EC 1.1.1.1
   NADH + H+ + 3-Carbamoyl-2-phenylpropionaldehyde => NAD + 2-Phenyl-1,3-propanediol monocarbamate  (cytosol)

2. 3-carbamoyl-2-phenylpropionaldehyde:NAD+ oxidoreductase, EC 1.2.1.5
   H2O + NAD + 3-Carbamoyl-2-phenylpropionaldehyde => NADH + 2 H+ + 3-Carbamoyl-2-phenylpropionic acid  (cytosol)

3. 4-hydroxy-5-phenyltetrahydro-1,3-oxazin-2-one:NAD+ oxidoreductase, EC 1.1.1.1
   NADH + H+ + 5-Phenyl-1,3-oxazinane-2,4-dione => NAD + 4-Hydroxy-5-phenyltetrahydro-1,3-oxazin-2-one  (cytosol)

4. alcophosphamide:NAD+ oxidoreductase, EC 1.1.1.1
   NADH + H+ + Aldophosphamide <=> NAD + Alcophosphamide  (cytosol)

5. carboxyphosphamide:NAD+ oxidoreductase, EC 1.2.1.5
   NADH + 2 H+ + Carboxyphosphamide => H2O + NAD + Aldophosphamide  (cytosol)

6. carboxyphosphamide:NADP+ oxidoreductase, EC 1.2.1.5
   H2O + NADP + Aldophosphamide <=> NADPH + 2 H+ + Carboxyphosphamide  (cytosol)